AGORA2 Streptococcus agalactiae GB00963: Ascorbate and aldarate metabolism
Organism: Streptococcus agalactiae GB00963
3 reactions and 5 genes.

- L-ascorbate-6-phosphate + H2O -> 3-keto-L-gulonate-6-phosphate + H+ in the cytosol. L-ascorbate 6-phosphate lactonase (EC 3.1.1.-), encoded by SAG0372_RS0106070. MetaNetX MNXR68413.
- D-Galactarate -> 5-Dehydro-4-deoxy-D-glucarate + H2O in the cytosol. galactarate dehydratase (EC 4.2.1.42), encoded by SAG0372_RS0101430 or WP_000134275.1 or SAG0372_RS0102495. MetaNetX MNXR2498.
- L-gulono-1,4-lactone + H2O <-> L-gulonate + H+ in the cytosol. L-Gulono-1,4-lactone lactonohydrolase, encoded by WP_000240199.1.